Glycine, serine and threonine metabolism in Streptomyces albus J1074
Subsystem of ScoHomology (Salb-GEM), a genome-scale metabolic model of Streptomyces albus J1074. It holds 3 reactions and 10 genes.
The model file names no subsystems; reactions are grouped by the subsystem or pathway that their identifiers have in BiGG, VMH, KEGG or MetaCyc, so a group may be only a fragment of its pathway.

1. betaine-aldehyde dehydrogenase (BETALDHx), EC 1.2.1.8
   Betaine aldehyde + H2O + Nicotinamide adenine dinucleotide → Glycine betaine + 2 H+ + Nicotinamide adenine dinucleotide - reduced  (cytoplasm)
   Genes: AGI90216.1 or AGI90342.1 or AGI87572.1 or AGI87579.1 or AGI90216.1 or AGI86766.1 or AGI87572.1 or AGI87579.1 or AGI90342.1 or AGI91536.1
   Note: Included by getModelFromHomology

2. DABA aminotransferase (DABAAT), EC 2.6.1.76
   L-2,4-Diaminobutanoate + 2-Oxoglutarate + H+ ⇌ L-Aspartate 4-semialdehyde + L-Glutamate  (cytoplasm)
   Genes: AGI88886.1 or AGI91282.1 or AGI87465.1
   Note: Included by getModelFromHomology

3. Glycine dehydrogenase (decarboxylating) (GLYDHD), EC 1.4.4.2
   Glycine + Lipoylprotein → S-Aminomethyldihydrolipoylprotein + CO2  (cytoplasm)
   Genes: AGI91772.1
   Note: Included by getModelFromHomology

Genes: AGI90216.1, AGI90342.1, AGI87572.1, AGI87579.1, AGI86766.1, AGI91536.1, AGI88886.1, AGI91282.1, AGI87465.1, AGI91772.1